1382924.3 (emmamglass/PATHGENN): Arginine and proline metabolism
Organism: Helicobacter pylori oki422
19 reactions and 16 genes.
The model file names no subsystems; reactions are grouped by the subsystem or pathway that their identifiers have in BiGG, VMH, KEGG or MetaCyc, so a group may be only a fragment of its pathway.
Identifiers like hdi:HDIA_0807 are KEGG genes, often of other species, which seem to stand in for this genome's matching genes.

1. Proline Racemase (rxn00933_c), EC 5.1.1.4
   L-Proline => D-Proline  (cytosol)
   Genes: hdi:HDIA_0807

2. ARGINASE-RXN (rxn31988_c), EC 3.5.3.1
   L-Arginine + H2O <=> Ornithine + Urea  (cytosol)
   Genes: hpyb:HPOKI102_07795

3. L-Ornithine:2-oxo-acid aminotransferase (rxn00467_c), EC 2.6.1.13
   2-Oxoglutarate + Ornithine => L-Glutamate + L-Glutamate5-semialdehyde  (cytosol)

4. L-erythro-4-Hydroxyglutamate:2-oxoglutarate aminotransferase (rxn32253_c), EC 2.6.1.1, 2.6.1.23
   (2S,4R)-2-amino-4-hydroxypentanedioate + 2-Oxoglutarate <=> (2R)-2-hydroxy-4-oxopentanedioate + L-Glutamate  (cytosol)
   Genes: hpyb:HPOKI102_03655

5. Amino-Acid N-Acetyltransferase (rxn33610_c), EC 2.3.1.1
   Acetyl-CoA + L-Glutamate => N-Acetyl-L-glutamate + CoA + H+  (cytosol)
   Genes: hya:HY04AAS1_1095

6. L-Glutamate 5-semialdehyde:NAD+ oxidoreductase (rxn33820_c), EC 1.2.1.88, 1.5.1.12
   L-Glutamate5-semialdehyde + H2O + NAD <=> NADH + L-Glutamate + 2 H+  (cytosol)
   Genes: hpyf:HPOKI422_00545

7. ARGDC (rxn35371_c), EC 4.1.1.19
   L-Arginine + H+ <=> CO2 + Agmatine  (cytosol)
   Genes: hpyb:HPOKI102_05410

8. AGMATINE-DEIMINASE-RXN (rxn30602_c), EC 3.5.3.12
   Agmatine + H2O => NH3 + N-Carbamoylputrescine  (cytosol)
   Genes: hpl:HPB8_1522 or hpyc:HPOKI112_00270

9. N-Carbamoylputrescine amidohydrolase (rxn00853_c), EC 3.5.1.53
   N-Carbamoylputrescine + H2O + 2 H+ => CO2 + NH3 + Putrescine  (cytosol)
   Genes: hpyb:HPOKI102_03260

10. 1-pyrroline-5-carboxylate reductase (rxn38909_c), EC 1.5.1.2
   NADP + L-Proline <=> 1-Pyrroline-5-carboxylate + NADPH + 2 H+  (cytosol)
   Genes: hpyo:HPOK113_1118

11. 1-pyrroline-5-carboxylate reductase (rxn38910_c), EC 1.5.1.2
   NAD + L-Proline <=> NADH + 2 H+ + 1-Pyrroline-5-carboxylate  (cytosol)
   Genes: hpyo:HPOK113_1118

12. HPROa (rxn30397_c), EC 1.5.1.2
   trans-4-Hydroxy-L-proline + NAD <=> 3-Hydroxy-L-1-pyrroline-5-carboxylate + NADH + 2 H+  (cytosol)
   Genes: hpyo:HPOK113_1118

13. L-hydroxyproline dehydrogenase (NADP) (rxn30398_c), EC 1.5.1.2
   NADP + trans-4-Hydroxy-L-proline <=> NADPH + 2 H+ + 3-Hydroxy-L-1-pyrroline-5-carboxylate  (cytosol)
   Genes: hpyo:HPOK113_1118

14. 4-Guanidinobutanamide amidohydrolase (rxn38142_c), EC 3.5.1.4
   4-Guanidinobutanamide + H2O => 4-Guanidinobutanoate + NH3  (cytosol)
   Genes: hpyc:HPOKI112_01760 or vei:Veis_0353

15. Creatinine iminohydrolase (rxn02090_c), EC 3.5.4.1, 3.5.4.21
   Creatinine + H2O + H+ <=> N-Methylhydantoin + NH3  (cytosol)
   Genes: loki:Lokiarch_40350

16. N-Methylimidazolidine-2,4-dione amidohydrolase (ATP-hydrolysing) (rxn02281_c), EC 3.5.2.14
   N-Methylhydantoin + 2 H2O + ATP => N-Carbamoylsarcosine + ADP + Phosphate + 2 H+  (cytosol)
   Genes: hpa:HPAG1_0680 or bts:Btus_1120

17. carboxyspermidine carboxy-lyase (spermidine-forming) (rxn15949_c), EC 4.1.1.-, 4.1.1.96
   (2S)-2-amino-5-[(3-aminopropyl)amino]pentanoate + H+ => CO2 + Spermidine  (cytosol)
   Genes: hpyb:HPOKI102_00125

18. carboxynorspermidine carboxy-lyase (norspermidine-forming) (rxn15950_c), EC 4.1.1.-, 4.1.1.96
   (2S)-2-amino-4-[(3-aminopropyl)amino]butanoate + H+ => Bis(3-aminopropyl)amine + CO2  (cytosol)
   Genes: hpyb:HPOKI102_00125

19. L-erythro-4-Hydroxyglutamate:NAD+ oxidoreductase (rxn03424_c), EC 1.5.1.12, 1.5.99.8
   4-Hydroxy-L-glutamate + NADH + 2 H+ <=> L-4-Hydroxyglutamatesemialdehyde + H2O + NAD  (cytosol)
   Genes: hpyf:HPOKI422_00545

Genes: hdi:HDIA_0807, hpl:HPB8_1522, hpyc:HPOKI112_00270, hpyb:HPOKI102_07795, hpyb:HPOKI102_05410, hpyb:HPOKI102_03655, hpyo:HPOK113_1118, hpyb:HPOKI102_03260, hpa:HPAG1_0680, bts:Btus_1120, hpyc:HPOKI112_01760, vei:Veis_0353, loki:Lokiarch_40350, hya:HY04AAS1_1095, hpyb:HPOKI102_00125, hpyf:HPOKI422_00545